A KEGG organism pathway
Organism: Sulfolobus sp. S-194 (Prokaryotes > Archaea > Thermoproteota > Sulfolobus)
Derived from the reference map by orthology, which does not show that the pathway is active here.
Only part of this genome's gene assignments is listed here.

Reaction sequence 1:
1. Phosphoenolpyruvate + CO2 => Oxaloacetate. Orthophosphate + Oxaloacetate <=> H2O + Phosphoenolpyruvate + CO2 (R00345, EC 4.1.1.31). Catalysed by phosphoenolpyruvate carboxylase: EWF20_12685.
2. Oxaloacetate => (S)-Malate. (S)-Malate + NAD+ <=> Oxaloacetate + NADH + H+ (R00342, EC 1.1.1.37). Catalysed by malate dehydrogenase: EWF20_11685.

Further reactions:
3-Phospho-D-glyceroyl phosphate => D-Glyceraldehyde 3-phosphate. D-Glyceraldehyde 3-phosphate + Orthophosphate + NAD+ <=> 3-Phospho-D-glyceroyl phosphate + NADH + H+ (R01061, EC 1.2.1.59). Catalysed by glyceraldehyde-3-phosphate dehydrogenase (NAD(P)+) (phosphorylating): EWF20_08810.
3-Phospho-D-glyceroyl phosphate => D-Glyceraldehyde 3-phosphate. D-Glyceraldehyde 3-phosphate + Orthophosphate + NADP+ <=> 3-Phospho-D-glyceroyl phosphate + NADPH + H+ (R01063, EC 1.2.1.59). Catalysed by glyceraldehyde-3-phosphate dehydrogenase (NAD(P)+) (phosphorylating): EWF20_08810.
D-Glyceraldehyde 3-phosphate <=> Glycerone phosphate (R01015, EC 5.3.1.1). Catalysed by triosephosphate isomerase (TIM): tpiA (EWF20_12305).
D-Glyceraldehyde 3-phosphate + Glycerone phosphate => D-Fructose 1,6-bisphosphate. D-Fructose 1,6-bisphosphate <=> Glycerone phosphate + D-Glyceraldehyde 3-phosphate (R01068, EC 4.1.2.13). Catalysed by fructose-bisphosphate aldolase, class I: EWF20_13940.
D-Fructose 6-phosphate + D-Glyceraldehyde 3-phosphate <=> D-Erythrose 4-phosphate + D-Xylulose 5-phosphate (R01067, EC 2.2.1.1). Catalysed by transketolase: EWF20_13545.
D-Erythrose 4-phosphate + Glycerone phosphate => Sedoheptulose 1,7-bisphosphate. Sedoheptulose 1,7-bisphosphate <=> Glycerone phosphate + D-Erythrose 4-phosphate (R01829, EC 4.1.2.13). Catalysed by fructose-bisphosphate aldolase, class I: EWF20_13940.
Sedoheptulose 7-phosphate + D-Glyceraldehyde 3-phosphate <=> D-Ribose 5-phosphate + D-Xylulose 5-phosphate (R01641, EC 2.2.1.1). Catalysed by transketolase: EWF20_13545.
D-Ribose 5-phosphate <=> D-Ribulose 5-phosphate (R01056, EC 5.3.1.6). Catalysed by ribose 5-phosphate isomerase A: rpiA (EWF20_08735).

The pathway described above: Carbon fixation in photosynthetic organisms - Sulfolobus sp. S-194
KEGG pathway sull00710
Class: Metabolism > Energy metabolism

Modules complete in this genome:
CAM (Crassulacean acid metabolism), dark (M00168)
